Tropane, piperidine and pyridine alkaloid biosynthesis in Acinetobacter baumannii MDR-TJ
Subsystem of Path2Models BMID000000142513, a genome-scale metabolic model of Acinetobacter baumannii MDR-TJ. It holds 4 reactions and 4 genes.
The model assigns no subsystems; reactions are grouped by the KEGG pathway of their KEGG reaction, so a group may be only a fragment of its pathway. Arrows are two-way because the pipeline did not curate directions.

reaction | equation | compartment | EC | gene rule | PMID
L-Phenylalanine:2-oxoglutarate aminotransferase | 2-oxoglutarate + L-phenylalanine <-> keto-phenylpyruvate + L-glutamate | intracellular | 2.6.1.1, 2.6.1.24, 2.6.1.42, 2.6.1.5, 2.6.1.57, 2.6.1.58, 2.6.1.60, 2.6.1.7, 2.6.1.9 | ABTJ_03738 or ABTJ_03145 or ABTJ_00929 | -
L-phenylalanine:pyruvate aminotransferase | pyruvate + L-phenylalanine <-> keto-phenylpyruvate + L-alanine zwitterion | intracellular | 2.6.1.58 | ABTJ_00929 or ABTJ_03145 or ABTJ_03738 | -
primary-amine oxidase | H(+) + NH4(+) + 1-methylpyrrolinium + hydrogen peroxide <-> H(+) + N-methylputrescinium(2+) + dioxygen | intracellular | 1.4.3.21, 1.4.3.6 | ABTJ_01742 | -
primary-amine oxidase | H(+) + H2O + dioxygen + cadaverine <-> H(+) + NH4(+) + hydrogen peroxide + 5-aminopentanal | intracellular | 1.4.3.21 | ABTJ_01742 | -